AGORA2 Escherichia coli KTE84: Tyrosine metabolism
Organism: Escherichia coli KTE84
10 reactions and 19 genes.

1. 3, 4-Dihydroxyphenylethyleneglycol:NAD+ Oxidoreductase (34DHOXPEGOX), EC 1.1.1.1
   3,4-Dihydroxymandelaldehyde + H+ + NADH ⇌ 3,4-Dihydroxyphenylethyleneglycol + NAD+  (cytosol)
   Genes: WP_001058802.1 or A1W3_RS11880 or A1W3_RS12725 or A1W3_RS15655 or A1W3_RS17065 or WP_001591682.1 or A1W3_RS01625 or A1W3_RS19085

2. Arogenate dehydrogenase (NAD+) (L_AROND), EC 1.3.1.43
   L-Arogenate + NAD+ ⇌ CO2 + NADH + L-tyrosine  (cytosol)
   Genes: 1182690.3.3110_10_23.peg

3. 2-iminoacetate synthase (2IMZS)
   S-Adenosyl-L-methionine + NADPH + L-tyrosine ⇌ 5-Deoxyadenosine + H+ + Iminoglycine + L-methionine + NADP+ + p-Cresol  (cytosol)
   Genes: 1182690.3.150.peg

4. Tyrosine Transaminase (TYRTA), EC 2.6.1.1, 2.6.1.5, 2.6.1.57, 2.6.1.9
   2-Oxoglutarate + L-tyrosine ⇌ 3-(4-hydroxyphenyl)pyruvate + L-glutamate  (cytosol)
   Genes: 1182690.3.1517_21.peg or 1182690.3.219_16.peg or 1182690.3.2485_20.peg or 1182690.3.507_21.peg

5. 4-Hydroxyphenylpyruvate:Oxygen Oxidoreductase (34HPPOR), EC 1.13.11.27
   3-(4-hydroxyphenyl)pyruvate + O2 → CO2 + homogentisate  (cytosol)
   Genes: A1W3_RS19370 or A1W3_RS19370

6. 4-Hydroxyphenylpyruvate:oxygen oxidoreductase (decarboxylating) (34HPPORdc)
   2 3-(4-hydroxyphenyl)pyruvate + O2 → 2 4-hydroxyphenylacetate + 2 CO2  (cytosol)
   Genes: WP_000815358.1

7. 3-Maleylpyruvate cis-trans-isomerase (MPTI)
   Maleylpyruvate ⇌ 3-Fumarylpyruvate  (cytosol)
   Genes: WP_000861334.1

8. prephenate dehydrogenase (PPND), EC 1.3.1.12
   NAD+ + Prephenate → 3-(4-hydroxyphenyl)pyruvate + CO2 + NADH  (cytosol)
   Genes: 1182690.3.3110_10_23.peg

9. PrephenateNADP+ oxidoreductase(decarboxylating) (PPND2), EC 1.3.1.13
   NADP+ + Prephenate → 3-(4-hydroxyphenyl)pyruvate + CO2 + NADPH  (cytosol)
   Genes: A1W3_RS06515

10. ATP:[protein]-L-tyrosine O-phosphotransferase (receptor-type) (PTPT)
   ATP + H+ + Protein tyrosine ⇌ Protein Tyrosine Phosphate + ADP  (cytosol)
   Genes: WP_000105780.1